One subsystem of AGORA2 Escherichia coli KTE212, a genome-scale metabolic model of Escherichia coli KTE212, version 2.01: 3 reactions and 2 genes.

1. 3-oxoadipyl-CoA thiolase, EC 2.3.1.174
   CoA + 3-Oxoadipyl-CoA => Acetyl-CoA + Succinyl-CoA  (cytosol)

2. 1,2-dihydrodihydroxybenzoate dehydrogenase, EC 1.3.1.25
   cis-1,2-dihydroxycyclohexa-3,5-diene-1-carboxylate + NAD+ => Catechol + CO2 + H+ + NADH  (cytosol)
   Genes: WP_000347657.1

3. benzoylformate carboxy-lyase
   Benzoylformate + H+ <=> Benzaldehyde + CO2  (cytosol)
   Genes: A15Y_RS12475

Genes: WP_000347657.1, A15Y_RS12475

Subsystem: Benzoate degradation